pcSecKmarx (edkerk/pcSecYeastSpecies): Transport (part 73 of 103)
Organism: an organism or community that the file does not name
21455 reactions and 269 genes.
The model file names no subsystems; reactions are grouped by the subsystem or pathway that their identifiers have in BiGG, VMH, KEGG or MetaCyc, so a group may be only a fragment of its pathway.

reaction | equation | compartment | EC | gene rule | PMID
sec_Mnn1p_Mnn2p_Mnn5p_complex_formation | KLMA_80064_folding [endoplasmic reticulum] + KLMA 60272 folding[Golgi] [Golgi] + KLMA 70241 folding[Golgi] [Golgi] → sec_Mnn1p_Mnn2p_Mnn5p_complex[Golgi membrane] [Golgi membrane] | several | - | - | -
sec_Mnn1p_complex_formation | KLMA_80063_folding [endoplasmic reticulum] → sec_Mnn1p_complex[Golgi membrane] [Golgi membrane] | several | - | - | -
KLMA_10049 Signal peptidase | H2O [cytoplasm] + KLMA 10049 translocate 3 [cytoplasm] → KLMA_10049 [endoplasmic reticulum] + KLMA_10049_sp [endoplasmic reticulum] | several | - | - | -
KLMA_10049_export sp to cytosol | KLMA_10049_sp [endoplasmic reticulum] → KLMA 10049 sp [cytoplasm] | several | - | - | -
KLMA_10049_DSB_M9_Survaliancecplx formation of misfoled protein_Yos9p_Hrd1p_Hrd3p | 8 Ubiquitin for Transfer [cytoplasm] + KLMA_10049_DSB_M9_misf_G5 [endoplasmic reticulum] → 8 Ubiquitin [cytoplasm] + KLMA 10049 DSB M9 misf G6 [cytoplasm] | several | - | - | -
KLMA 10049 DSB M9 ERAD sec Dsk2p Rad23p Png1p Uba1p complex | KLMA 10049 DSB M9 misf G6 [cytoplasm] → 2 N-acetyl-alpha-D-glucosamine 1-phosphate [cytoplasm] + 7 D-mannose [endoplasmic reticulum] + KLMA 10049 misfolding [cytoplasm] | several | - | - | -
KLMA 10049 DSB M8 GNG G4 mature GLER COPI formation Arf1p Gea1p Gea2p Rer1p Erd2p Cop1p Sec26p Sec27p Sec21p Ret2p Sec28p Ret3p | 2 H2O [cytoplasm] + 2 GTP [cytoplasm] + KLMA 10049 DSB M8 GNG G4 mature[Golgi] [Golgi] → 2 H+ [cytoplasm] + 2 phosphate [cytoplasm] + 2 GDP [cytoplasm] + KLMA 10049 DSB M8 GNG G4 mature COPI G1 [cytoplasm] | several | - | - | -
KLMA 10049 DSB M8 GNG G4 mature GLER COPI uncoating and fission Rer1p Ret2p Cop1p Sec27p Sec21p Bet1p | KLMA 10049 DSB M8 GNG G4 mature COPI G1 [cytoplasm] → KLMA_10049_mature [endoplasmic reticulum] | several | - | - | -
KLMA_10094 Signal peptidase | H2O [cytoplasm] + KLMA 10094 translocate 3 [cytoplasm] → KLMA_10094 [endoplasmic reticulum] + KLMA_10094_sp [endoplasmic reticulum] | several | - | - | -
KLMA_10094_export sp to cytosol | KLMA_10094_sp [endoplasmic reticulum] → KLMA 10094 sp [cytoplasm] | several | - | - | -
KLMA_10094_ERADM_sec_Sbh1p_Sss1p_Ssh1p_Cdc48p_Ubx2p_Ufd1p_Npl4p_complex | 8 Ubiquitin for Transfer [cytoplasm] + KLMA_10094_misf_G5 [endoplasmic reticulum] → 8 Ubiquitin [cytoplasm] + KLMA 10094 misf G6 [cytoplasm] | several | - | - | -
KLMA 10094 mature GLER COPI formation Arf1p Gea1p Gea2p Rer1p Erd2p Cop1p Sec26p Sec27p Sec21p Ret2p Sec28p Ret3p | 2 H2O [cytoplasm] + 2 GTP [cytoplasm] + KLMA 10094 mature[Golgi] [Golgi] → 2 H+ [cytoplasm] + 2 phosphate [cytoplasm] + 2 GDP [cytoplasm] + KLMA 10094 mature COPI G1 [cytoplasm] | several | - | - | -
KLMA 10094 mature GLER COPI uncoating and fission Rer1p Ret2p Cop1p Sec27p Sec21p Bet1p | KLMA 10094 mature COPI G1 [cytoplasm] → KLMA_10094_mature [endoplasmic reticulum] | several | - | - | -
KLMA_10094_mature_GLER3_final demand | KLMA_10094_mature [endoplasmic reticulum] → KLMA_10094_folding [endoplasmic reticulum membrane] | several | - | - | -
KLMA_10371 Signal peptidase | H2O [cytoplasm] + KLMA 10371 translocate 3 [cytoplasm] → KLMA_10371 [endoplasmic reticulum] + KLMA_10371_sp [endoplasmic reticulum] | several | - | - | -
KLMA_10371_export sp to cytosol | KLMA_10371_sp [endoplasmic reticulum] → KLMA 10371 sp [cytoplasm] | several | - | - | -
KLMA_10371_Survaliancecplx formation of misfoled protein_Yos9p_Hrd1p_Hrd3p | 8 Ubiquitin for Transfer [cytoplasm] + KLMA_10371_misf_G5 [endoplasmic reticulum] → 8 Ubiquitin [cytoplasm] + KLMA 10371 misf G6 [cytoplasm] | several | - | - | -
KLMA_10441 Signal peptidase | H2O [cytoplasm] + KLMA 10441 translocate 3 [cytoplasm] → KLMA_10441 [endoplasmic reticulum] + KLMA_10441_sp [endoplasmic reticulum] | several | - | - | -
KLMA_10441_export sp to cytosol | KLMA_10441_sp [endoplasmic reticulum] → KLMA 10441 sp [cytoplasm] | several | - | - | -
KLMA_10441_Survaliancecplx formation of misfoled protein_Yos9p_Hrd1p_Hrd3p | 8 Ubiquitin for Transfer [cytoplasm] + KLMA_10441_misf_G5 [endoplasmic reticulum] → 8 Ubiquitin [cytoplasm] + KLMA 10441 misf G6 [cytoplasm] | several | - | - | -
KLMA 10441 mature LDSV Arf1p Sec3p Sec5p Sec6p Sec8p Sec10p Sec15p Exo70p Exo84p Sec4p Chc1p Clc1p | H2O [cytoplasm] + GTP [cytoplasm] + KLMA 10441 mature[Golgi] [Golgi] → H+ [cytoplasm] + phosphate [cytoplasm] + GDP [cytoplasm] + KLMA_10441_folding [cell envelope] | several | - | - | -
sec_Rer1p_Ret2p_Cop1p_Sec27p_Sec21p_Bet1p_complex_formation | KLMA_50394_folding [cell envelope] + KLMA_10441_folding [cell envelope] + KLMA 60523 folding [cytoplasm] + KLMA 40560 folding [cytoplasm] + KLMA 70400 folding [cytoplasm] + KLMA 60410 folding [cytoplasm] → sec_Rer1p_Ret2p_Cop1p_Sec27p_Sec21p_Bet1p_complex[Golgi membrane] [Golgi membrane] | several | - | - | -
KLMA_10448 Signal peptidase | H2O [cytoplasm] + KLMA 10448 translocate 3 [cytoplasm] → KLMA_10448 [endoplasmic reticulum] + KLMA_10448_sp [endoplasmic reticulum] | several | - | - | -
KLMA_10448_export sp to cytosol | KLMA_10448_sp [endoplasmic reticulum] → KLMA 10448 sp [cytoplasm] | several | - | - | -
KLMA_10448_Survaliancecplx formation of misfoled protein_Yos9p_Hrd1p_Hrd3p | 8 Ubiquitin for Transfer [cytoplasm] + KLMA_10448_misf_G5 [endoplasmic reticulum] → 8 Ubiquitin [cytoplasm] + KLMA 10448 misf G6 [cytoplasm] | several | - | - | -
KLMA 10448 mature LDSV Arf1p Sec3p Sec5p Sec6p Sec8p Sec10p Sec15p Exo70p Exo84p Sec4p Chc1p Clc1p | H2O [cytoplasm] + GTP [cytoplasm] + KLMA 10448 mature[Golgi] [Golgi] → H+ [cytoplasm] + phosphate [cytoplasm] + GDP [cytoplasm] + KLMA_10448_folding [cell envelope] | several | - | - | -
KLMA_10478 Signal peptidase | H2O [cytoplasm] + KLMA 10478 translocate 3 [cytoplasm] → KLMA_10478 [endoplasmic reticulum] + KLMA_10478_sp [endoplasmic reticulum] | several | - | - | -
KLMA_10478_ERNG_NG_OSTC_complex ER N-glycosylation | 2 Glucose(3)Mannose(9)GlucoseNAc(2)-PP-dolichol [endoplasmic reticulum] + KLMA_10478 [endoplasmic reticulum] → 2 dolichyl phosphate[endoplasmic reticulum] + KLMA_10478_G3M9 [endoplasmic reticulum] | several | - | - | -
KLMA_10478_export sp to cytosol | KLMA_10478_sp [endoplasmic reticulum] → KLMA 10478 sp [cytoplasm] | several | - | - | -
KLMA 10478 M9 ERADM sec Sbh1p Sss1p Ssh1p Cdc48p Ubx2p Ufd1p Npl4p complex | 8 Ubiquitin for Transfer [cytoplasm] + KLMA_10478_M9_misf_G5 [endoplasmic reticulum] → 8 Ubiquitin [cytoplasm] + KLMA 10478 M9 misf G6 [cytoplasm] | several | - | - | -
KLMA 10478 M9 ERAD sec Dsk2p Rad23p Png1p Uba1p complex | KLMA 10478 M9 misf G6 [cytoplasm] → 4 N-acetyl-alpha-D-glucosamine 1-phosphate [cytoplasm] + 14 D-mannose [endoplasmic reticulum] + KLMA 10478 misfolding [cytoplasm] | several | - | - | -
KLMA 10478 M8 GNG G4 mature GLER COPI formation Arf1p Gea1p Gea2p Rer1p Erd2p Cop1p Sec26p Sec27p Sec21p Ret2p Sec28p Ret3p | 2 H2O [cytoplasm] + 2 GTP [cytoplasm] + KLMA 10478 M8 GNG G4 mature[Golgi] [Golgi] → 2 H+ [cytoplasm] + 2 phosphate [cytoplasm] + 2 GDP [cytoplasm] + KLMA 10478 M8 GNG G4 mature COPI G1 [cytoplasm] | several | - | - | -
KLMA 10478 M8 GNG G4 mature GLER COPI uncoating and fission Rer1p Ret2p Cop1p Sec27p Sec21p Bet1p | KLMA 10478 M8 GNG G4 mature COPI G1 [cytoplasm] → KLMA_10478_mature [endoplasmic reticulum] | several | - | - | -
KLMA_10548 Signal peptidase | H2O [cytoplasm] + KLMA 10548 translocate 3 [cytoplasm] → KLMA_10548 [endoplasmic reticulum] + KLMA_10548_sp [endoplasmic reticulum] | several | - | - | -
KLMA_10548_OG_EROG_Pmt2p_Pmt5p_Pmt1p_Pmt6p_Pmt4p_Pmt3p_complex ER O-glycosylation | dolichyl D-mannosyl phosphate [endoplasmic reticulum] + KLMA_10548 [endoplasmic reticulum] → dolichyl phosphate[endoplasmic reticulum] + KLMA_10548_OG_M1 [endoplasmic reticulum] | several | - | - | -
KLMA_10548_OG_M1_ERNG_NG_OSTC_complex ER N-glycosylation | 3 Glucose(3)Mannose(9)GlucoseNAc(2)-PP-dolichol [endoplasmic reticulum] + KLMA_10548_OG_M1 [endoplasmic reticulum] → 3 dolichyl phosphate[endoplasmic reticulum] + KLMA_10548_OG_M1_G3M9 [endoplasmic reticulum] | several | - | - | -
KLMA_10548_export sp to cytosol | KLMA_10548_sp [endoplasmic reticulum] → KLMA 10548 sp [cytoplasm] | several | - | - | -
KLMA_10548_OG_M1_M9_Survaliancecplx formation of misfoled protein_Yos9p_Hrd1p_Hrd3p | 8 Ubiquitin for Transfer [cytoplasm] + KLMA_10548_OG_M1_M9_misf_G5 [endoplasmic reticulum] → 8 Ubiquitin [cytoplasm] + KLMA 10548 OG M1 M9 misf G6 [cytoplasm] | several | - | - | -
KLMA 10548 OG M1 M9 ERAD sec Dsk2p Rad23p Png1p Uba1p complex | KLMA 10548 OG M1 M9 misf G6 [cytoplasm] → 6 N-acetyl-alpha-D-glucosamine 1-phosphate [cytoplasm] + 22 D-mannose [endoplasmic reticulum] + KLMA 10548 misfolding [cytoplasm] | several | - | - | -
KLMA 10548 OG M1 M8 GNG G4 GOG G2 mature LDSV Arf1p Sec3p Sec5p Sec6p Sec8p Sec10p Sec15p Exo70p Exo84p Sec4p Chc1p Clc1p | H2O [cytoplasm] + GTP [cytoplasm] + KLMA 10548 OG M1 M8 GNG G4 GOG G2 mature[Golgi] [Golgi] → H+ [cytoplasm] + phosphate [cytoplasm] + GDP [cytoplasm] + KLMA_10548_folding [cell envelope] | several | - | - | -
KLMA_10618 Signal peptidase | H2O [cytoplasm] + KLMA 10618 translocate 3 [cytoplasm] → KLMA_10618 [endoplasmic reticulum] + KLMA_10618_sp [endoplasmic reticulum] | several | - | - | -
KLMA_10618_export sp to cytosol | KLMA_10618_sp [endoplasmic reticulum] → KLMA 10618 sp [cytoplasm] | several | - | - | -
KLMA_10618_ERADM_sec_Sbh1p_Sss1p_Ssh1p_Cdc48p_Ubx2p_Ufd1p_Npl4p_complex | 8 Ubiquitin for Transfer [cytoplasm] + KLMA_10618_misf_G5 [endoplasmic reticulum] → 8 Ubiquitin [cytoplasm] + KLMA 10618 misf G6 [cytoplasm] | several | - | - | -
KLMA 10618 mature GLER COPI formation Arf1p Gea1p Gea2p Rer1p Erd2p Cop1p Sec26p Sec27p Sec21p Ret2p Sec28p Ret3p | 2 H2O [cytoplasm] + 2 GTP [cytoplasm] + KLMA 10618 mature[Golgi] [Golgi] → 2 H+ [cytoplasm] + 2 phosphate [cytoplasm] + 2 GDP [cytoplasm] + KLMA 10618 mature COPI G1 [cytoplasm] | several | - | - | -
KLMA 10618 mature GLER COPI uncoating and fission Rer1p Ret2p Cop1p Sec27p Sec21p Bet1p | KLMA 10618 mature COPI G1 [cytoplasm] → KLMA_10618_mature [endoplasmic reticulum] | several | - | - | -
KLMA_10618_mature_GLER3_final demand | KLMA_10618_mature [endoplasmic reticulum] → KLMA_10618_folding [endoplasmic reticulum membrane] | several | - | - | -
Importing KLMA_10706 into n | KLMA 10706 peptide [cytoplasm] → KLMA 10706 peptide [nucleus] | several | - | - | -
export KLMA_10706 subunit from n | KLMA 10706 subunit [nucleus] → KLMA 10706 subunit [cytoplasm] | several | - | - | -
KLMA_10751 Signal peptidase | H2O [cytoplasm] + KLMA 10751 translocate 3 [cytoplasm] → KLMA_10751 [endoplasmic reticulum] + KLMA_10751_sp [endoplasmic reticulum] | several | - | - | -
KLMA_10751_export sp to cytosol | KLMA_10751_sp [endoplasmic reticulum] → KLMA 10751 sp [cytoplasm] | several | - | - | -
KLMA_10751_ERADM_sec_Sbh1p_Sss1p_Ssh1p_Cdc48p_Ubx2p_Ufd1p_Npl4p_complex | 8 Ubiquitin for Transfer [cytoplasm] + KLMA_10751_misf_G5 [endoplasmic reticulum] → 8 Ubiquitin [cytoplasm] + KLMA 10751 misf G6 [cytoplasm] | several | - | - | -
KLMA 10751 mature GLER COPI formation Arf1p Gea1p Gea2p Rer1p Erd2p Cop1p Sec26p Sec27p Sec21p Ret2p Sec28p Ret3p | 2 H2O [cytoplasm] + 2 GTP [cytoplasm] + KLMA 10751 mature[Golgi] [Golgi] → 2 H+ [cytoplasm] + 2 phosphate [cytoplasm] + 2 GDP [cytoplasm] + KLMA 10751 mature COPI G1 [cytoplasm] | several | - | - | -
KLMA 10751 mature GLER COPI uncoating and fission Rer1p Ret2p Cop1p Sec27p Sec21p Bet1p | KLMA 10751 mature COPI G1 [cytoplasm] → KLMA_10751_mature [endoplasmic reticulum] | several | - | - | -
KLMA_10751_mature_GLER3_final demand | KLMA_10751_mature [endoplasmic reticulum] → KLMA_10751_folding [endoplasmic reticulum membrane] | several | - | - | -
sec_Cue1p_Ubc6p_Ubc7p_Hrd1p_Hrd3p_Der1p_complex_formation | KLMA_10257_folding [endoplasmic reticulum] + 2 KLMA_70251_folding [endoplasmic reticulum] + KLMA_20068_folding [endoplasmic reticulum] + KLMA_80362_folding [endoplasmic reticulum] + KLMA 30210 folding [cytoplasm] + KLMA_10751_folding [endoplasmic reticulum membrane] → sec_Cue1p_Ubc6p_Ubc7p_Hrd1p_Hrd3p_Der1p_complex [endoplasmic reticulum membrane] | several | - | - | -
KLMA_10779_Post_translation_PSTA_sec_BIP_NEFS_complex | 59 ATP [cytoplasm] + 59 H2O [cytoplasm] + KLMA 10779 translocate 3 [cytoplasm] → 59 H+ [cytoplasm] + 59 ADP [cytoplasm] + 59 phosphate [cytoplasm] + KLMA_10779 [endoplasmic reticulum] | several | - | - | -
KLMA_10779_Survaliancecplx formation of misfoled protein_Yos9p_Hrd1p_Hrd3p | 8 Ubiquitin for Transfer [cytoplasm] + KLMA_10779_misf_G5 [endoplasmic reticulum] → 8 Ubiquitin [cytoplasm] + KLMA 10779 misf G6 [cytoplasm] | several | - | - | -
KLMA 10779 mature GLER COPI formation Arf1p Gea1p Gea2p Rer1p Erd2p Cop1p Sec26p Sec27p Sec21p Ret2p Sec28p Ret3p | 2 H2O [cytoplasm] + 2 GTP [cytoplasm] + KLMA 10779 mature[Golgi] [Golgi] → 2 H+ [cytoplasm] + 2 phosphate [cytoplasm] + 2 GDP [cytoplasm] + KLMA 10779 mature COPI G1 [cytoplasm] | several | - | - | -
KLMA 10779 mature GLER COPI uncoating and fission Rer1p Ret2p Cop1p Sec27p Sec21p Bet1p | KLMA 10779 mature COPI G1 [cytoplasm] → KLMA_10779_mature [endoplasmic reticulum] | several | - | - | -
KLMA_10779_mature_GLER3_final demand | KLMA_10779_mature [endoplasmic reticulum] → KLMA_10779_folding [endoplasmic reticulum membrane] | several | - | - | -
sec_Sec13p_Sec31p_Sec16p_Sed4p_Sec5p_Sec17p_complex_formation | KLMA_70250_folding [cell envelope] + KLMA 60508 folding [cytoplasm] + KLMA_10779_folding [endoplasmic reticulum membrane] + KLMA_30502_folding [endoplasmic reticulum membrane] + KLMA 50522 folding [vacuole] + KLMA_70106_folding [cell envelope] → sec_Sec13p_Sec31p_Sec16p_Sed4p_Sec5p_Sec17p_complex [endoplasmic reticulum membrane] | several | - | - | -
KLMA_10793_Post_translation_PSTA_sec_BIP_NEFS_complex | 6 ATP [cytoplasm] + 6 H2O [cytoplasm] + KLMA 10793 translocate 3 [cytoplasm] → 6 H+ [cytoplasm] + 6 ADP [cytoplasm] + 6 phosphate [cytoplasm] + KLMA_10793 [endoplasmic reticulum] | several | - | - | -
KLMA_10793_ERADM_sec_Sbh1p_Sss1p_Ssh1p_Cdc48p_Ubx2p_Ufd1p_Npl4p_complex | 8 Ubiquitin for Transfer [cytoplasm] + KLMA_10793_misf_G5 [endoplasmic reticulum] → 8 Ubiquitin [cytoplasm] + KLMA 10793 misf G6 [cytoplasm] | several | - | - | -
KLMA 10793 mature GLER COPI formation Arf1p Gea1p Gea2p Rer1p Erd2p Cop1p Sec26p Sec27p Sec21p Ret2p Sec28p Ret3p | 2 H2O [cytoplasm] + 2 GTP [cytoplasm] + KLMA 10793 mature[Golgi] [Golgi] → 2 H+ [cytoplasm] + 2 phosphate [cytoplasm] + 2 GDP [cytoplasm] + KLMA 10793 mature COPI G1 [cytoplasm] | several | - | - | -
KLMA 10793 mature GLER COPI uncoating and fission Rer1p Ret2p Cop1p Sec27p Sec21p Bet1p | KLMA 10793 mature COPI G1 [cytoplasm] → KLMA_10793_mature [endoplasmic reticulum] | several | - | - | -
KLMA_10793_mature_GLER3_final demand | KLMA_10793_mature [endoplasmic reticulum] → KLMA_10793_folding [endoplasmic reticulum membrane] | several | - | - | -
KLMA_20068 Signal peptidase | H2O [cytoplasm] + KLMA 20068 translocate 3 [cytoplasm] → KLMA_20068 [endoplasmic reticulum] + KLMA_20068_sp [endoplasmic reticulum] | several | - | - | -
KLMA_20068_OG_EROG_Pmt2p_Pmt5p_Pmt1p_Pmt6p_Pmt4p_Pmt3p_complex ER O-glycosylation | dolichyl D-mannosyl phosphate [endoplasmic reticulum] + KLMA_20068 [endoplasmic reticulum] → dolichyl phosphate[endoplasmic reticulum] + KLMA_20068_OG_M1 [endoplasmic reticulum] | several | - | - | -
KLMA_20068_OG_M1_ERNG_NG_OSTC_complex ER N-glycosylation | 3 Glucose(3)Mannose(9)GlucoseNAc(2)-PP-dolichol [endoplasmic reticulum] + KLMA_20068_OG_M1 [endoplasmic reticulum] → 3 dolichyl phosphate[endoplasmic reticulum] + KLMA_20068_OG_M1_G3M9 [endoplasmic reticulum] | several | - | - | -
KLMA_20068_export sp to cytosol | KLMA_20068_sp [endoplasmic reticulum] → KLMA 20068 sp [cytoplasm] | several | - | - | -
KLMA 20068 OG M1 M9 ERADM sec Sbh1p Sss1p Ssh1p Cdc48p Ubx2p Ufd1p Npl4p complex | 8 Ubiquitin for Transfer [cytoplasm] + KLMA_20068_OG_M1_M9_misf_G5 [endoplasmic reticulum] → 8 Ubiquitin [cytoplasm] + KLMA 20068 OG M1 M9 misf G6 [cytoplasm] | several | - | - | -
KLMA 20068 OG M1 M9 ERAD sec Dsk2p Rad23p Png1p Uba1p complex | KLMA 20068 OG M1 M9 misf G6 [cytoplasm] → 6 N-acetyl-alpha-D-glucosamine 1-phosphate [cytoplasm] + 22 D-mannose [endoplasmic reticulum] + KLMA 20068 misfolding [cytoplasm] | several | - | - | -
KLMA 20068 OG M1 M8 GNG G4 GOG G2 mature GLER COPI formation Arf1p Gea1p Gea2p Rer1p Erd2p Cop1p Sec26p Sec27p Sec21p Ret2p Sec28p Ret3p | 2 H2O [cytoplasm] + 2 GTP [cytoplasm] + KLMA 20068 OG M1 M8 GNG G4 GOG G2 mature[Golgi] [Golgi] → 2 H+ [cytoplasm] + 2 phosphate [cytoplasm] + 2 GDP [cytoplasm] + KLMA 20068 OG M1 M8 GNG G4 GOG G2 mature COPI G1 [cytoplasm] | several | - | - | -
KLMA 20068 OG M1 M8 GNG G4 GOG G2 mature GLER COPI uncoating and fission Rer1p Ret2p Cop1p Sec27p Sec21p Bet1p | KLMA 20068 OG M1 M8 GNG G4 GOG G2 mature COPI G1 [cytoplasm] → KLMA_20068_mature [endoplasmic reticulum] | several | - | - | -
KLMA_20353 Signal peptidase | H2O [cytoplasm] + KLMA 20353 translocate 3 [cytoplasm] → KLMA_20353 [endoplasmic reticulum] + KLMA_20353_sp [endoplasmic reticulum] | several | - | - | -
KLMA_20353_ERNG_NG_OSTC_complex ER N-glycosylation | Glucose(3)Mannose(9)GlucoseNAc(2)-PP-dolichol [endoplasmic reticulum] + KLMA_20353 [endoplasmic reticulum] → dolichyl phosphate[endoplasmic reticulum] + KLMA_20353_G3M9 [endoplasmic reticulum] | several | - | - | -
KLMA_20353_export sp to cytosol | KLMA_20353_sp [endoplasmic reticulum] → KLMA 20353 sp [cytoplasm] | several | - | - | -
KLMA_20353_M9_Survaliancecplx formation of misfoled protein_Yos9p_Hrd1p_Hrd3p | 8 Ubiquitin for Transfer [cytoplasm] + KLMA_20353_M9_misf_G5 [endoplasmic reticulum] → 8 Ubiquitin [cytoplasm] + KLMA 20353 M9 misf G6 [cytoplasm] | several | - | - | -
KLMA 20353 M9 ERAD sec Dsk2p Rad23p Png1p Uba1p complex | KLMA 20353 M9 misf G6 [cytoplasm] → 2 N-acetyl-alpha-D-glucosamine 1-phosphate [cytoplasm] + 7 D-mannose [endoplasmic reticulum] + KLMA 20353 misfolding [cytoplasm] | several | - | - | -
KLMA 20353 M8 GNG G4 mature GLER COPI formation Arf1p Gea1p Gea2p Rer1p Erd2p Cop1p Sec26p Sec27p Sec21p Ret2p Sec28p Ret3p | 2 H2O [cytoplasm] + 2 GTP [cytoplasm] + KLMA 20353 M8 GNG G4 mature[Golgi] [Golgi] → 2 H+ [cytoplasm] + 2 phosphate [cytoplasm] + 2 GDP [cytoplasm] + KLMA 20353 M8 GNG G4 mature COPI G1 [cytoplasm] | several | - | - | -
KLMA 20353 M8 GNG G4 mature GLER COPI uncoating and fission Rer1p Ret2p Cop1p Sec27p Sec21p Bet1p | KLMA 20353 M8 GNG G4 mature COPI G1 [cytoplasm] → KLMA_20353_mature [endoplasmic reticulum] | several | - | - | -
KLMA_20382 Signal peptidase | H2O [cytoplasm] + KLMA 20382 translocate 3 [cytoplasm] → KLMA_20382 [endoplasmic reticulum] + KLMA_20382_sp [endoplasmic reticulum] | several | - | - | -
KLMA_20382_ERNG_NG_OSTC_complex ER N-glycosylation | Glucose(3)Mannose(9)GlucoseNAc(2)-PP-dolichol [endoplasmic reticulum] + KLMA_20382 [endoplasmic reticulum] → dolichyl phosphate[endoplasmic reticulum] + KLMA_20382_G3M9 [endoplasmic reticulum] | several | - | - | -
KLMA_20382_export sp to cytosol | KLMA_20382_sp [endoplasmic reticulum] → KLMA 20382 sp [cytoplasm] | several | - | - | -
KLMA 20382 M9 ERADM sec Sbh1p Sss1p Ssh1p Cdc48p Ubx2p Ufd1p Npl4p complex | 8 Ubiquitin for Transfer [cytoplasm] + KLMA_20382_M9_misf_G5 [endoplasmic reticulum] → 8 Ubiquitin [cytoplasm] + KLMA 20382 M9 misf G6 [cytoplasm] | several | - | - | -
KLMA 20382 M9 ERAD sec Dsk2p Rad23p Png1p Uba1p complex | KLMA 20382 M9 misf G6 [cytoplasm] → 2 N-acetyl-alpha-D-glucosamine 1-phosphate [cytoplasm] + 7 D-mannose [endoplasmic reticulum] + KLMA 20382 misfolding [cytoplasm] | several | - | - | -
KLMA 20382 M8 GNG G4 mature GLER COPI formation Arf1p Gea1p Gea2p Rer1p Erd2p Cop1p Sec26p Sec27p Sec21p Ret2p Sec28p Ret3p | 2 H2O [cytoplasm] + 2 GTP [cytoplasm] + KLMA 20382 M8 GNG G4 mature[Golgi] [Golgi] → 2 H+ [cytoplasm] + 2 phosphate [cytoplasm] + 2 GDP [cytoplasm] + KLMA 20382 M8 GNG G4 mature COPI G1 [cytoplasm] | several | - | - | -
KLMA 20382 M8 GNG G4 mature GLER COPI uncoating and fission Rer1p Ret2p Cop1p Sec27p Sec21p Bet1p | KLMA 20382 M8 GNG G4 mature COPI G1 [cytoplasm] → KLMA_20382_mature [endoplasmic reticulum] | several | - | - | -
KLMA_20382_M8_GNG_G4_mature_GLER3_final demand | KLMA_20382_mature [endoplasmic reticulum] → KLMA_20382_folding [endoplasmic reticulum membrane] | several | - | - | -
Importing KLMA_20419 into lp | KLMA 20419 peptide [cytoplasm] → KLMA_20419_peptide [lipid particle] | several | - | - | -
export KLMA_20419 subunit from lp | KLMA_20419_subunit [lipid particle] → KLMA 20419 subunit [cytoplasm] | several | - | - | -
KLMA_20497 Signal peptidase | H2O [cytoplasm] + KLMA 20497 translocate 3 [cytoplasm] → KLMA_20497 [endoplasmic reticulum] + KLMA_20497_sp [endoplasmic reticulum] | several | - | - | -
KLMA_20497_ERNG_NG_OSTC_complex ER N-glycosylation | 2 Glucose(3)Mannose(9)GlucoseNAc(2)-PP-dolichol [endoplasmic reticulum] + KLMA_20497 [endoplasmic reticulum] → 2 dolichyl phosphate[endoplasmic reticulum] + KLMA_20497_G3M9 [endoplasmic reticulum] | several | - | - | -
KLMA_20497_export sp to cytosol | KLMA_20497_sp [endoplasmic reticulum] → KLMA 20497 sp [cytoplasm] | several | - | - | -
KLMA 20497 M9 ERADM sec Sbh1p Sss1p Ssh1p Cdc48p Ubx2p Ufd1p Npl4p complex | 8 Ubiquitin for Transfer [cytoplasm] + KLMA_20497_M9_misf_G5 [endoplasmic reticulum] → 8 Ubiquitin [cytoplasm] + KLMA 20497 M9 misf G6 [cytoplasm] | several | - | - | -
KLMA 20497 M9 ERAD sec Dsk2p Rad23p Png1p Uba1p complex | KLMA 20497 M9 misf G6 [cytoplasm] → 4 N-acetyl-alpha-D-glucosamine 1-phosphate [cytoplasm] + 14 D-mannose [endoplasmic reticulum] + KLMA 20497 misfolding [cytoplasm] | several | - | - | -
KLMA 20497 M8 GNG G4 mature GLER COPI formation Arf1p Gea1p Gea2p Rer1p Erd2p Cop1p Sec26p Sec27p Sec21p Ret2p Sec28p Ret3p | 2 H2O [cytoplasm] + 2 GTP [cytoplasm] + KLMA 20497 M8 GNG G4 mature[Golgi] [Golgi] → 2 H+ [cytoplasm] + 2 phosphate [cytoplasm] + 2 GDP [cytoplasm] + KLMA 20497 M8 GNG G4 mature COPI G1 [cytoplasm] | several | - | - | -
KLMA 20497 M8 GNG G4 mature GLER COPI uncoating and fission Rer1p Ret2p Cop1p Sec27p Sec21p Bet1p | KLMA 20497 M8 GNG G4 mature COPI G1 [cytoplasm] → KLMA_20497_mature [endoplasmic reticulum] | several | - | - | -
KLMA_20497_M8_GNG_G4_mature_GLER3_final demand | KLMA_20497_mature [endoplasmic reticulum] → KLMA_20497_folding [endoplasmic reticulum membrane] | several | - | - | -
sec_GPIR_complex_formation | KLMA_40137_folding [endoplasmic reticulum] + KLMA_60108_folding [endoplasmic reticulum] + KLMA_10478_folding [endoplasmic reticulum] + KLMA_40599_folding [endoplasmic reticulum membrane] + KLMA_20497_folding [endoplasmic reticulum membrane] → sec_GPIR_complex [endoplasmic reticulum membrane] | several | - | - | -
KLMA_20518 Signal peptidase | H2O [cytoplasm] + KLMA 20518 translocate 3 [cytoplasm] → KLMA_20518 [endoplasmic reticulum] + KLMA_20518_sp [endoplasmic reticulum] | several | - | - | -
KLMA_20518_ERNG_NG_OSTC_complex ER N-glycosylation | 4 Glucose(3)Mannose(9)GlucoseNAc(2)-PP-dolichol [endoplasmic reticulum] + KLMA_20518 [endoplasmic reticulum] → 4 dolichyl phosphate[endoplasmic reticulum] + KLMA_20518_G3M9 [endoplasmic reticulum] | several | - | - | -
KLMA_20518_export sp to cytosol | KLMA_20518_sp [endoplasmic reticulum] → KLMA 20518 sp [cytoplasm] | several | - | - | -
KLMA 20518 M9 ERADM sec Sbh1p Sss1p Ssh1p Cdc48p Ubx2p Ufd1p Npl4p complex | 8 Ubiquitin for Transfer [cytoplasm] + KLMA_20518_M9_misf_G5 [endoplasmic reticulum] → 8 Ubiquitin [cytoplasm] + KLMA 20518 M9 misf G6 [cytoplasm] | several | - | - | -
KLMA 20518 M9 ERAD sec Dsk2p Rad23p Png1p Uba1p complex | KLMA 20518 M9 misf G6 [cytoplasm] → 8 N-acetyl-alpha-D-glucosamine 1-phosphate [cytoplasm] + 28 D-mannose [endoplasmic reticulum] + KLMA 20518 misfolding [cytoplasm] | several | - | - | -
KLMA 20518 M8 GNG G4 mature GLER COPI formation Arf1p Gea1p Gea2p Rer1p Erd2p Cop1p Sec26p Sec27p Sec21p Ret2p Sec28p Ret3p | 2 H2O [cytoplasm] + 2 GTP [cytoplasm] + KLMA 20518 M8 GNG G4 mature[Golgi] [Golgi] → 2 H+ [cytoplasm] + 2 phosphate [cytoplasm] + 2 GDP [cytoplasm] + KLMA 20518 M8 GNG G4 mature COPI G1 [cytoplasm] | several | - | - | -
KLMA 20518 M8 GNG G4 mature GLER COPI uncoating and fission Rer1p Ret2p Cop1p Sec27p Sec21p Bet1p | KLMA 20518 M8 GNG G4 mature COPI G1 [cytoplasm] → KLMA_20518_mature [endoplasmic reticulum] | several | - | - | -
KLMA_20562_Post_translation_PSTA_sec_BIP_NEFS_complex | 6 ATP [cytoplasm] + 6 H2O [cytoplasm] + KLMA 20562 translocate 3 [cytoplasm] → 6 H+ [cytoplasm] + 6 ADP [cytoplasm] + 6 phosphate [cytoplasm] + KLMA_20562 [endoplasmic reticulum] | several | - | - | -
KLMA_20562_Survaliancecplx formation of misfoled protein_Yos9p_Hrd1p_Hrd3p | 8 Ubiquitin for Transfer [cytoplasm] + KLMA_20562_misf_G5 [endoplasmic reticulum] → 8 Ubiquitin [cytoplasm] + KLMA 20562 misf G6 [cytoplasm] | several | - | - | -
KLMA 20562 mature GLER COPI formation Arf1p Gea1p Gea2p Rer1p Erd2p Cop1p Sec26p Sec27p Sec21p Ret2p Sec28p Ret3p | 2 H2O [cytoplasm] + 2 GTP [cytoplasm] + KLMA 20562 mature[Golgi] [Golgi] → 2 H+ [cytoplasm] + 2 phosphate [cytoplasm] + 2 GDP [cytoplasm] + KLMA 20562 mature COPI G1 [cytoplasm] | several | - | - | -
KLMA 20562 mature GLER COPI uncoating and fission Rer1p Ret2p Cop1p Sec27p Sec21p Bet1p | KLMA 20562 mature COPI G1 [cytoplasm] → KLMA_20562_mature [endoplasmic reticulum] | several | - | - | -
KLMA_20667 Signal peptidase | H2O [cytoplasm] + KLMA 20667 translocate 3 [cytoplasm] → KLMA_20667 [endoplasmic reticulum] + KLMA_20667_sp [endoplasmic reticulum] | several | - | - | -
KLMA_20667_export sp to cytosol | KLMA_20667_sp [endoplasmic reticulum] → KLMA 20667 sp [cytoplasm] | several | - | - | -
KLMA_20667_DSB_M9_Survaliancecplx formation of misfoled protein_Yos9p_Hrd1p_Hrd3p | 8 Ubiquitin for Transfer [cytoplasm] + KLMA_20667_DSB_M9_misf_G5 [endoplasmic reticulum] → 8 Ubiquitin [cytoplasm] + KLMA 20667 DSB M9 misf G6 [cytoplasm] | several | - | - | -
KLMA 20667 DSB M9 ERAD sec Dsk2p Rad23p Png1p Uba1p complex | KLMA 20667 DSB M9 misf G6 [cytoplasm] → 10 N-acetyl-alpha-D-glucosamine 1-phosphate [cytoplasm] + 35 D-mannose [endoplasmic reticulum] + KLMA 20667 misfolding [cytoplasm] | several | - | - | -
KLMA 20667 DSB M8 GNG G4 mature GLER COPI formation Arf1p Gea1p Gea2p Rer1p Erd2p Cop1p Sec26p Sec27p Sec21p Ret2p Sec28p Ret3p | 2 H2O [cytoplasm] + 2 GTP [cytoplasm] + KLMA 20667 DSB M8 GNG G4 mature[Golgi] [Golgi] → 2 H+ [cytoplasm] + 2 phosphate [cytoplasm] + 2 GDP [cytoplasm] + KLMA 20667 DSB M8 GNG G4 mature COPI G1 [cytoplasm] | several | - | - | -
KLMA 20667 DSB M8 GNG G4 mature GLER COPI uncoating and fission Rer1p Ret2p Cop1p Sec27p Sec21p Bet1p | KLMA 20667 DSB M8 GNG G4 mature COPI G1 [cytoplasm] → KLMA_20667_mature [endoplasmic reticulum] | several | - | - | -
KLMA_20667_DSB_M8_GNG_G4_mature_GLER3_final demand | KLMA_20667_mature [endoplasmic reticulum] → KLMA_20667_folding [endoplasmic reticulum membrane] | several | - | - | -
sec_PDI1_ERV2_Ero1p_complex_formation | KLMA_10049_folding [endoplasmic reticulum] + KLMA_80182_folding [cell envelope] + KLMA_20667_folding [endoplasmic reticulum membrane] → sec_PDI1_ERV2_Ero1p_complex [endoplasmic reticulum] | several | - | - | -
sec_pdi1p_ero1p_complex_formation | KLMA_10049_folding [endoplasmic reticulum] + KLMA_20667_folding [endoplasmic reticulum membrane] → sec_pdi1p_ero1p_complex [endoplasmic reticulum] | several | - | - | -
Importing KLMA_30127 into v | KLMA 30127 peptide [cytoplasm] → KLMA 30127 peptide [vacuole] | several | - | - | -
export KLMA_30127 subunit from v | KLMA 30127 subunit [vacuole] → KLMA 30127 subunit [cytoplasm] | several | - | - | -
KLMA_30141 Signal peptidase | H2O [cytoplasm] + KLMA 30141 translocate 3 [cytoplasm] → KLMA_30141 [endoplasmic reticulum] + KLMA_30141_sp [endoplasmic reticulum] | several | - | - | -
KLMA_30141_export sp to cytosol | KLMA_30141_sp [endoplasmic reticulum] → KLMA 30141 sp [cytoplasm] | several | - | - | -
KLMA_30141_Survaliancecplx formation of misfoled protein_Yos9p_Hrd1p_Hrd3p | 8 Ubiquitin for Transfer [cytoplasm] + KLMA_30141_misf_G5 [endoplasmic reticulum] → 8 Ubiquitin [cytoplasm] + KLMA 30141 misf G6 [cytoplasm] | several | - | - | -
KLMA 30141 mature LDSV Arf1p Sec3p Sec5p Sec6p Sec8p Sec10p Sec15p Exo70p Exo84p Sec4p Chc1p Clc1p | H2O [cytoplasm] + GTP [cytoplasm] + KLMA 30141 mature[Golgi] [Golgi] → H+ [cytoplasm] + phosphate [cytoplasm] + GDP [cytoplasm] + KLMA_30141_folding [cell envelope] | several | - | - | -
KLMA_30248_Post_translation_PSTA_sec_BIP_NEFS_complex | 5 ATP [cytoplasm] + 5 H2O [cytoplasm] + KLMA 30248 translocate 3 [cytoplasm] → 5 H+ [cytoplasm] + 5 ADP [cytoplasm] + 5 phosphate [cytoplasm] + KLMA_30248 [endoplasmic reticulum] | several | - | - | -
KLMA_30248_Survaliancecplx formation of misfoled protein_Yos9p_Hrd1p_Hrd3p | 8 Ubiquitin for Transfer [cytoplasm] + KLMA_30248_misf_G5 [endoplasmic reticulum] → 8 Ubiquitin [cytoplasm] + KLMA 30248 misf G6 [cytoplasm] | several | - | - | -
KLMA_30417_Post_translation_PSTA_sec_BIP_NEFS_complex | 15 ATP [cytoplasm] + 15 H2O [cytoplasm] + KLMA 30417 translocate 3 [cytoplasm] → 15 H+ [cytoplasm] + 15 ADP [cytoplasm] + 15 phosphate [cytoplasm] + KLMA_30417 [endoplasmic reticulum] | several | - | - | -
KLMA_30417_Survaliancecplx formation of misfoled protein_Yos9p_Hrd1p_Hrd3p | 8 Ubiquitin for Transfer [cytoplasm] + KLMA_30417_misf_G5 [endoplasmic reticulum] → 8 Ubiquitin [cytoplasm] + KLMA 30417 misf G6 [cytoplasm] | several | - | - | -
KLMA 30417 mature GLER COPI formation Arf1p Gea1p Gea2p Rer1p Erd2p Cop1p Sec26p Sec27p Sec21p Ret2p Sec28p Ret3p | 2 H2O [cytoplasm] + 2 GTP [cytoplasm] + KLMA 30417 mature[Golgi] [Golgi] → 2 H+ [cytoplasm] + 2 phosphate [cytoplasm] + 2 GDP [cytoplasm] + KLMA 30417 mature COPI G1 [cytoplasm] | several | - | - | -
KLMA 30417 mature GLER COPI uncoating and fission Rer1p Ret2p Cop1p Sec27p Sec21p Bet1p | KLMA 30417 mature COPI G1 [cytoplasm] → KLMA_30417_mature [endoplasmic reticulum] | several | - | - | -
KLMA_30417_mature_GLER3_final demand | KLMA_30417_mature [endoplasmic reticulum] → KLMA_30417_folding [endoplasmic reticulum membrane] | several | - | - | -
KLMA_30483_Post_translation_PSTA_sec_BIP_NEFS_complex | 8 ATP [cytoplasm] + 8 H2O [cytoplasm] + KLMA 30483 translocate 3 [cytoplasm] → 8 H+ [cytoplasm] + 8 ADP [cytoplasm] + 8 phosphate [cytoplasm] + KLMA_30483 [endoplasmic reticulum] | several | - | - | -
KLMA_30483_ERADM_sec_Sbh1p_Sss1p_Ssh1p_Cdc48p_Ubx2p_Ufd1p_Npl4p_complex | 8 Ubiquitin for Transfer [cytoplasm] + KLMA_30483_misf_G5 [endoplasmic reticulum] → 8 Ubiquitin [cytoplasm] + KLMA 30483 misf G6 [cytoplasm] | several | - | - | -
KLMA 30483 mature GLER COPI formation Arf1p Gea1p Gea2p Rer1p Erd2p Cop1p Sec26p Sec27p Sec21p Ret2p Sec28p Ret3p | 2 H2O [cytoplasm] + 2 GTP [cytoplasm] + KLMA 30483 mature[Golgi] [Golgi] → 2 H+ [cytoplasm] + 2 phosphate [cytoplasm] + 2 GDP [cytoplasm] + KLMA 30483 mature COPI G1 [cytoplasm] | several | - | - | -
KLMA 30483 mature GLER COPI uncoating and fission Rer1p Ret2p Cop1p Sec27p Sec21p Bet1p | KLMA 30483 mature COPI G1 [cytoplasm] → KLMA_30483_mature [endoplasmic reticulum] | several | - | - | -
KLMA_30483_mature_GLER3_final demand | KLMA_30483_mature [endoplasmic reticulum] → KLMA_30483_folding [endoplasmic reticulum membrane] | several | - | - | -
KLMA_30502 Signal peptidase | H2O [cytoplasm] + KLMA 30502 translocate 3 [cytoplasm] → KLMA_30502 [endoplasmic reticulum] + KLMA_30502_sp [endoplasmic reticulum] | several | - | - | -
KLMA_30502_OG_EROG_Pmt2p_Pmt5p_Pmt1p_Pmt6p_Pmt4p_Pmt3p_complex ER O-glycosylation | 5 dolichyl D-mannosyl phosphate [endoplasmic reticulum] + KLMA_30502 [endoplasmic reticulum] → 5 dolichyl phosphate[endoplasmic reticulum] + KLMA_30502_OG_M1 [endoplasmic reticulum] | several | - | - | -
KLMA_30502_OG_M1_ERNG_NG_OSTC_complex ER N-glycosylation | 5 Glucose(3)Mannose(9)GlucoseNAc(2)-PP-dolichol [endoplasmic reticulum] + KLMA_30502_OG_M1 [endoplasmic reticulum] → 5 dolichyl phosphate[endoplasmic reticulum] + KLMA_30502_OG_M1_G3M9 [endoplasmic reticulum] | several | - | - | -
KLMA_30502_export sp to cytosol | KLMA_30502_sp [endoplasmic reticulum] → KLMA 30502 sp [cytoplasm] | several | - | - | -
KLMA 30502 OG M1 M9 ERADM sec Sbh1p Sss1p Ssh1p Cdc48p Ubx2p Ufd1p Npl4p complex | 8 Ubiquitin for Transfer [cytoplasm] + KLMA_30502_OG_M1_M9_misf_G5 [endoplasmic reticulum] → 8 Ubiquitin [cytoplasm] + KLMA 30502 OG M1 M9 misf G6 [cytoplasm] | several | - | - | -
KLMA 30502 OG M1 M9 ERAD sec Dsk2p Rad23p Png1p Uba1p complex | KLMA 30502 OG M1 M9 misf G6 [cytoplasm] → 10 N-acetyl-alpha-D-glucosamine 1-phosphate [cytoplasm] + 40 D-mannose [endoplasmic reticulum] + KLMA 30502 misfolding [cytoplasm] | several | - | - | -
KLMA 30502 OG M1 M8 GNG G4 GOG G2 mature GLER COPI formation Arf1p Gea1p Gea2p Rer1p Erd2p Cop1p Sec26p Sec27p Sec21p Ret2p Sec28p Ret3p | 2 H2O [cytoplasm] + 2 GTP [cytoplasm] + KLMA 30502 OG M1 M8 GNG G4 GOG G2 mature[Golgi] [Golgi] → 2 H+ [cytoplasm] + 2 phosphate [cytoplasm] + 2 GDP [cytoplasm] + KLMA 30502 OG M1 M8 GNG G4 GOG G2 mature COPI G1 [cytoplasm] | several | - | - | -
KLMA 30502 OG M1 M8 GNG G4 GOG G2 mature GLER COPI uncoating and fission Rer1p Ret2p Cop1p Sec27p Sec21p Bet1p | KLMA 30502 OG M1 M8 GNG G4 GOG G2 mature COPI G1 [cytoplasm] → KLMA_30502_mature [endoplasmic reticulum] | several | - | - | -
KLMA_30502_OG_M1_M8_GNG_G4_GOG_G2_mature_GLER3_final demand | KLMA_30502_mature [endoplasmic reticulum] → KLMA_30502_folding [endoplasmic reticulum membrane] | several | - | - | -
KLMA_30512 Signal peptidase | H2O [cytoplasm] + KLMA 30512 translocate 3 [cytoplasm] → KLMA_30512 [endoplasmic reticulum] + KLMA_30512_sp [endoplasmic reticulum] | several | - | - | -
KLMA_30512_ERNG_NG_OSTC_complex ER N-glycosylation | Glucose(3)Mannose(9)GlucoseNAc(2)-PP-dolichol [endoplasmic reticulum] + KLMA_30512 [endoplasmic reticulum] → dolichyl phosphate[endoplasmic reticulum] + KLMA_30512_G3M9 [endoplasmic reticulum] | several | - | - | -
KLMA_30512_export sp to cytosol | KLMA_30512_sp [endoplasmic reticulum] → KLMA 30512 sp [cytoplasm] | several | - | - | -
KLMA 30512 M9 ERADM sec Sbh1p Sss1p Ssh1p Cdc48p Ubx2p Ufd1p Npl4p complex | 8 Ubiquitin for Transfer [cytoplasm] + KLMA_30512_M9_misf_G5 [endoplasmic reticulum] → 8 Ubiquitin [cytoplasm] + KLMA 30512 M9 misf G6 [cytoplasm] | several | - | - | -
KLMA 30512 M9 ERAD sec Dsk2p Rad23p Png1p Uba1p complex | KLMA 30512 M9 misf G6 [cytoplasm] → 2 N-acetyl-alpha-D-glucosamine 1-phosphate [cytoplasm] + 7 D-mannose [endoplasmic reticulum] + KLMA 30512 misfolding [cytoplasm] | several | - | - | -
KLMA 30512 M8 GNG G4 mature GLER COPI formation Arf1p Gea1p Gea2p Rer1p Erd2p Cop1p Sec26p Sec27p Sec21p Ret2p Sec28p Ret3p | 2 H2O [cytoplasm] + 2 GTP [cytoplasm] + KLMA 30512 M8 GNG G4 mature[Golgi] [Golgi] → 2 H+ [cytoplasm] + 2 phosphate [cytoplasm] + 2 GDP [cytoplasm] + KLMA 30512 M8 GNG G4 mature COPI G1 [cytoplasm] | several | - | - | -
KLMA 30512 M8 GNG G4 mature GLER COPI uncoating and fission Rer1p Ret2p Cop1p Sec27p Sec21p Bet1p | KLMA 30512 M8 GNG G4 mature COPI G1 [cytoplasm] → KLMA_30512_mature [endoplasmic reticulum] | several | - | - | -
KLMA_40137 Signal peptidase | H2O [cytoplasm] + KLMA 40137 translocate 3 [cytoplasm] → KLMA_40137 [endoplasmic reticulum] + KLMA_40137_sp [endoplasmic reticulum] | several | - | - | -
KLMA_40137_ERNG_NG_OSTC_complex ER N-glycosylation | Glucose(3)Mannose(9)GlucoseNAc(2)-PP-dolichol [endoplasmic reticulum] + KLMA_40137 [endoplasmic reticulum] → dolichyl phosphate[endoplasmic reticulum] + KLMA_40137_G3M9 [endoplasmic reticulum] | several | - | - | -
KLMA_40137_export sp to cytosol | KLMA_40137_sp [endoplasmic reticulum] → KLMA 40137 sp [cytoplasm] | several | - | - | -
KLMA 40137 M9 ERADM sec Sbh1p Sss1p Ssh1p Cdc48p Ubx2p Ufd1p Npl4p complex | 8 Ubiquitin for Transfer [cytoplasm] + KLMA_40137_M9_misf_G5 [endoplasmic reticulum] → 8 Ubiquitin [cytoplasm] + KLMA 40137 M9 misf G6 [cytoplasm] | several | - | - | -
KLMA 40137 M9 ERAD sec Dsk2p Rad23p Png1p Uba1p complex | KLMA 40137 M9 misf G6 [cytoplasm] → 2 N-acetyl-alpha-D-glucosamine 1-phosphate [cytoplasm] + 7 D-mannose [endoplasmic reticulum] + KLMA 40137 misfolding [cytoplasm] | several | - | - | -
KLMA 40137 M8 GNG G4 mature GLER COPI formation Arf1p Gea1p Gea2p Rer1p Erd2p Cop1p Sec26p Sec27p Sec21p Ret2p Sec28p Ret3p | 2 H2O [cytoplasm] + 2 GTP [cytoplasm] + KLMA 40137 M8 GNG G4 mature[Golgi] [Golgi] → 2 H+ [cytoplasm] + 2 phosphate [cytoplasm] + 2 GDP [cytoplasm] + KLMA 40137 M8 GNG G4 mature COPI G1 [cytoplasm] | several | - | - | -
KLMA 40137 M8 GNG G4 mature GLER COPI uncoating and fission Rer1p Ret2p Cop1p Sec27p Sec21p Bet1p | KLMA 40137 M8 GNG G4 mature COPI G1 [cytoplasm] → KLMA_40137_mature [endoplasmic reticulum] | several | - | - | -
KLMA_40289_Post_translation_PSTA_sec_BIP_NEFS_complex | 4 ATP [cytoplasm] + 4 H2O [cytoplasm] + KLMA 40289 translocate 3 [cytoplasm] → 4 H+ [cytoplasm] + 4 ADP [cytoplasm] + 4 phosphate [cytoplasm] + KLMA_40289 [endoplasmic reticulum] | several | - | - | -
KLMA_40289_Survaliancecplx formation of misfoled protein_Yos9p_Hrd1p_Hrd3p | 8 Ubiquitin for Transfer [cytoplasm] + KLMA_40289_misf_G5 [endoplasmic reticulum] → 8 Ubiquitin [cytoplasm] + KLMA 40289 misf G6 [cytoplasm] | several | - | - | -
KLMA_40448_Post_translation_PSTA_sec_BIP_NEFS_complex | 4 ATP [cytoplasm] + 4 H2O [cytoplasm] + KLMA 40448 translocate 3 [cytoplasm] → 4 H+ [cytoplasm] + 4 ADP [cytoplasm] + 4 phosphate [cytoplasm] + KLMA_40448 [endoplasmic reticulum] | several | - | - | -
KLMA_40448_Survaliancecplx formation of misfoled protein_Yos9p_Hrd1p_Hrd3p | 8 Ubiquitin for Transfer [cytoplasm] + KLMA_40448_misf_G5 [endoplasmic reticulum] → 8 Ubiquitin [cytoplasm] + KLMA 40448 misf G6 [cytoplasm] | several | - | - | -
KLMA 40448 mature GLER COPI formation Arf1p Gea1p Gea2p Rer1p Erd2p Cop1p Sec26p Sec27p Sec21p Ret2p Sec28p Ret3p | 2 H2O [cytoplasm] + 2 GTP [cytoplasm] + KLMA 40448 mature[Golgi] [Golgi] → 2 H+ [cytoplasm] + 2 phosphate [cytoplasm] + 2 GDP [cytoplasm] + KLMA 40448 mature COPI G1 [cytoplasm] | several | - | - | -